Model Exported from COBRA Toolbox (hongzhonglu/yeast_GEM_multi_omics_analysis): Folate biosynthesis
Organism: Saccharomyces cerevisiae S288C
11 reactions and 10 genes.

1. 4-amino-4-deoxychorismate synthase (r_0066)
   chorismate + L-glutamine => 4-amino-4-deoxychorismate + L-glutamate  (cytoplasm)
   Genes: ABZ1

2. 4-aminobenzoate synthase (r_0067)
   4-amino-4-deoxychorismate => 4-aminobenzoate + H+ + pyruvate  (cytoplasm)
   Genes: ABZ2

3. dihydrofolate synthase (r_0346)
   7,8-dihydropteroate + ATP + L-glutamate => ADP + dihydrofolic acid + H+ + phosphate  (cytoplasm)
   Genes: FOL3
   Note: MetaNetX ID curated (PR #220)

4. dihydrofolate reductase (r_0344)
   dihydrofolic acid + H+ + NADPH => NADP(+) + THF  (cytoplasm)
   Genes: DFR1

5. tetrahydrofolate:L-glutamate gamma-ligase (ADP-forming) (r_1031)
   ATP + L-glutamate + THF <=> 5,6,7,8-tetrahydrofolyl-L-glutamic acid + ADP + H+ + phosphate  (cytoplasm)
   Genes: RMA1 or MET7
   Note: MetaNetX ID curated (PR #220)

6. dihydroneopterin aldolase (r_0347)
   7,8-dihydroneopterin => 2-amino-6-(hydroxymethyl)-7,8-dihydropteridin-4-ol + glycolaldehyde  (cytoplasm)
   Genes: FOL1

7. dihydropteroate synthase (r_0350)
   2-amino-6-(hydroxymethyl)-7,8-dihydropteridin-4-ol + 4-aminobenzoate => 7,8-dihydropteroate + H2O  (cytoplasm)
   Genes: FOL1
   Note: MetaNetX ID curated (PR #220)

8. GTP cyclohydrolase I (r_0524)
   GTP + H2O => 7,8-dihydroneopterin 3'-triphosphate + formate + H+  (cytoplasm)
   Genes: FOL2

9. alkaline phosphatase (dihydroneopterin) (r_0188)
   7,8-dihydroneopterin 3'-triphosphate + 3 H2O => 7,8-dihydroneopterin + 2 H+ + 3 phosphate  (cytoplasm)
   Genes: PHO8
   Note: MetaNetX ID curated (PR #220)

10. dihydroneopterin triphosphate pyrophosphatase (r_1744)
   7,8-dihydroneopterin 3'-triphosphate + H2O => 7,8-dihydroneopterin 3'-phosphate + diphosphate + H+  (cytoplasm)

11. dihydroneopterin monophosphate dephosphorylase (r_0348)
   7,8-dihydroneopterin 3'-phosphate + H2O => 7,8-dihydroneopterin + phosphate  (cytoplasm)
   Genes: GET3
   Note: MetaNetX ID curated (PR #220)

Genes: ABZ1, ABZ2, PHO8, DFR1, FOL3, FOL1, GET3, FOL2, RMA1, MET7